Opt208964_1_SEED_model (binfalse/BiVeS-SBML): Reactions with no subsystem (part 1 of 3)
Organism: an organism or community that the file does not name
382 reactions and 255 genes.

reaction | equation | compartment | EC | gene rule | PMID
rxn04132 | H2O + 5-Hydroxyisourate → CO2 + (R)-Allantoin | cytosol | - | 0000000.0.peg.0 | -
rxn04133 | H2O + 5-Hydroxyisourate → Allantoin + CO2 | cytosol | - | 0000000.0.peg.0 | -
FMNH2-dependent monooxygenase (butanesulfonate) | FMNH2 + butanesulfonate + O2 → H2O + Sulfite + FMN + Butanal | cytosol | 1.14.14.5 | (0000000.0.peg.2598 and 0000000.0.peg.2600) or 0000000.0.peg.3444 | -
cysteine synthase (Thiosulfate) | H2S2O3 + trdrd + O-Acetyl-L-serine ⇌ trdox + L-Cysteine + Sulfite + Acetate | cytosol | 2.5.1.47 | 0000000.0.peg.1062 or 0000000.0.peg.2104 or 0000000.0.peg.2709 | -
Citrate oxaloacetate-lyase ((pro-3S)-CH2COO- -->acetate) | Citrate ⇌ Oxaloacetate + Acetate | cytosol | 4.1.3.6 | 0000000.0.peg.884 | -
thiazole phosphate synthesis | ATP + 1-deoxy-D-xylulose5-phosphate + L-Tyrosine + L-Cysteine → 4-Hydroxy-benzylalcohol + AMP + 4-Methyl-5--2-phosphoethyl-thiazole + L-Alanine + H2O + CO2 + PPi | cytosol | - | 0000000.0.peg.3813 | -
aminopeptidase_c | H2O + ala-L-asp-L ⇌ L-Aspartate + L-Alanine | cytosol | 3.4.13.18 | 0000000.0.peg.2748 or 0000000.0.peg.3083 or 0000000.0.peg.3323 or 0000000.0.peg.3657 or 0000000.0.peg.3830 | -
aminopeptidase_c | H2O + L-alanylglycine ⇌ L-Alanine + Glycine | cytosol | 3.4.13.18 | 0000000.0.peg.2748 or 0000000.0.peg.3083 or 0000000.0.peg.3323 or 0000000.0.peg.3657 or 0000000.0.peg.3830 | -
aminopeptidase_c | H2O + Gly-Gln ⇌ L-Glutamine + Glycine | cytosol | 3.4.13.18 | 0000000.0.peg.2748 or 0000000.0.peg.3083 or 0000000.0.peg.3323 or 0000000.0.peg.3657 or 0000000.0.peg.3830 | -
aminopeptidase_c | Gly-Met + H2O ⇌ L-Methionine + Glycine | cytosol | 3.4.13.18 | 0000000.0.peg.2748 or 0000000.0.peg.3083 or 0000000.0.peg.3323 or 0000000.0.peg.3657 or 0000000.0.peg.3830 | -
Gly-Leu aminopeptidase | Gly-Leu + H2O ⇌ L-Leucine + Glycine | cytosol | 3.4.11.2 | 0000000.0.peg.2748 or 0000000.0.peg.3083 or 0000000.0.peg.3323 or 0000000.0.peg.3657 or 0000000.0.peg.3830 | -
aldehyde dehydrogenase (aminoacetaldehyde, NAD) | H2O + NAD + Aminoacetaldehyde ⇌ 2 H+ + NADH + Glycine | cytosol | - | 0000000.0.peg.1984 or 0000000.0.peg.220 or 0000000.0.peg.367 or 0000000.0.peg.4021 or 0000000.0.peg.4188 or 0000000.0.peg.5309 | -
Gly-Try aminopeptidase | H2O + Gly-Tyr ⇌ L-Tyrosine + Glycine | cytosol | 3.4.11.2 | 0000000.0.peg.2748 or 0000000.0.peg.3083 or 0000000.0.peg.3323 or 0000000.0.peg.3657 or 0000000.0.peg.3830 | -
aminopeptidase_c | gly-asn-L + H2O ⇌ L-Asparagine + Glycine | cytosol | - | 0000000.0.peg.2748 or 0000000.0.peg.3083 or 0000000.0.peg.3323 or 0000000.0.peg.3657 or 0000000.0.peg.3830 | -
aminopeptidase_c | H2O + gly-glu-L ⇌ L-Glutamate + Glycine | cytosol | - | 0000000.0.peg.2748 or 0000000.0.peg.3083 or 0000000.0.peg.3323 or 0000000.0.peg.3657 or 0000000.0.peg.3830 | -
10-Formyltetrahydrofolate:L-glutamate ligase (ADP-forming) | 10-Formyltetrahydrofolate + ATP + L-Glutamate → H+ + Phosphate + ADP + 10-Formyl-THF-L-glutamate | cytosol | 6.3.2.17 | 0000000.0.peg.3111 | -
4-Hydroxy-L-glutamate:2-oxoglutarate aminotransferase | 4-Hydroxy-L-glutamate + 2-Oxoglutarate ⇌ 4-Hydroxy-2-oxoglutarate + L-Glutamate | cytosol | 2.6.1.23 | 0000000.0.peg.1655 or 0000000.0.peg.5280 or 0000000.0.peg.871 | -
(5-Glutamyl)-peptide:amino-acid 5-glutamyltransferase | L-3-Cyanoalanine + H+ + L-Glutamate → gamma-Glutamyl-3-aminopropiononitrile + H2O + CO2 | cytosol | 2.3.2.2 | 0000000.0.peg.1339 or 0000000.0.peg.164 or 0000000.0.peg.362 | -
Hydrogenobyrinate  <=> Hydrogenobyrinate a,c diamide | 2 ATP + H2O + Hydrogenobyrinate + 2 L-Glutamine ⇌ Hydrogenobyrinate diamide + PPi + 2 L-Glutamate + 2 ADP | cytosol | - | 0000000.0.peg.1274 | -
aminopeptidase_c | H2O + ala-L-glu-L ⇌ L-Glutamate + L-Alanine | cytosol | - | 0000000.0.peg.2748 or 0000000.0.peg.3083 or 0000000.0.peg.3323 or 0000000.0.peg.3657 or 0000000.0.peg.3830 | -
Protein synthesis (B. subtilis) | 0.4091 L-Serine + 0.5807 L-Valine + 0.5051 L-Alanine + 0.1028 L-Tryptophan + 0.3329 L-Phenylalanine + 0.2145 L-Methionine + 0.3041 L-Proline + 0.3526 L-Threonine + 0.5107 L-Isoleucine + 0.2097 L-Tyrosine + 0.2801 L-Asparagine + 0.2801 L-Aspartate + 0.1073 L-Cysteine + 0.1546 L-Histidine + 0.6114 L-Lysine + 0.4928 L-Glutamate + 0.4928 L-Glutamine + 0.6555 L-Leucine + 0.3653 L-Arginine + 0.7723 Glycine ⇌ Protein_c | cytosol | - | (0000000.0.peg.1796 and 0000000.0.peg.18 and 0000000.0.peg.2612 and 0000000.0.peg.2739 and 0000000.0.peg.2740 and 0000000.0.peg.2741 and 0000000.0.peg.2742 and 0000000.0.peg.2744 and 0000000.0.peg.3134 and 0000000.0.peg.3600 and 0000000.0.peg.3601 and 0000000.0.peg.3638 and 0000000.0.peg.3656 and 0000000.0.peg.3700 and 0000000.0.peg.3744 and 0000000.0.peg.3833 and 0000000.0.peg.4137 and 0000000.0.peg.4237 and 0000000.0.peg.4239 and 0000000.0.peg.4240 and 0000000.0.peg.4241 and 0000000.0.peg.4242 and 0000000.0.peg.4244 and 0000000.0.peg.4245 and 0000000.0.peg.4247 and 0000000.0.peg.4248 and 0000000.0.peg.4250 and 0000000.0.peg.4251 and 0000000.0.peg.4252 and 0000000.0.peg.4253 and 0000000.0.peg.4254 and 0000000.0.peg.4255 and 0000000.0.peg.4256 and 0000000.0.peg.4257 and 0000000.0.peg.4258 and 0000000.0.peg.4259 and 0000000.0.peg.4264 and 0000000.0.peg.4267 and 0000000.0.peg.4271 and 0000000.0.peg.4272 and 0000000.0.peg.4273 and 0000000.0.peg.4433 and 0000000.0.peg.4439 and 0000000.0.peg.4482 and 0000000.0.peg.4484 and 0000000.0.peg.4560 and 0000000.0.peg.4563 and 0000000.0.peg.4567 and 0000000.0.peg.4568 and 0000000.0.peg.4739 and 0000000.0.peg.4931 and 0000000.0.peg.5046 and 0000000.0.peg.5312 and 0000000.0.peg.5313 and 0000000.0.peg.5567 and 0000000.0.peg.580 and 0000000.0.peg.8 and 0000000.0.peg.9 and 0000000.0.peg.957) or (0000000.0.peg.1796 and 0000000.0.peg.18 and 0000000.0.peg.2612 and 0000000.0.peg.2739 and 0000000.0.peg.2740 and 0000000.0.peg.2741 and 0000000.0.peg.2742 and 0000000.0.peg.2744 and 0000000.0.peg.3134 and 0000000.0.peg.3600 and 0000000.0.peg.3601 and 0000000.0.peg.3638 and 0000000.0.peg.3656 and 0000000.0.peg.3700 and 0000000.0.peg.3744 and 0000000.0.peg.3833 and 0000000.0.peg.4237 and 0000000.0.peg.4239 and 0000000.0.peg.4240 and 0000000.0.peg.4241 and 0000000.0.peg.4242 and 0000000.0.peg.4244 and 0000000.0.peg.4245 and 0000000.0.peg.4247 and 0000000.0.peg.4248 and 0000000.0.peg.4250 and 0000000.0.peg.4251 and 0000000.0.peg.4252 and 0000000.0.peg.4253 and 0000000.0.peg.4254 and 0000000.0.peg.4255 and 0000000.0.peg.4256 and 0000000.0.peg.4257 and 0000000.0.peg.4258 and 0000000.0.peg.4259 and 0000000.0.peg.4264 and 0000000.0.peg.4267 and 0000000.0.peg.4271 and 0000000.0.peg.4272 and 0000000.0.peg.4273 and 0000000.0.peg.4433 and 0000000.0.peg.4439 and 0000000.0.peg.4482 and 0000000.0.peg.4484 and 0000000.0.peg.4560 and 0000000.0.peg.4563 and 0000000.0.peg.4567 and 0000000.0.peg.4568 and 0000000.0.peg.4739 and 0000000.0.peg.4931 and 0000000.0.peg.5046 and 0000000.0.peg.5312 and 0000000.0.peg.5313 and 0000000.0.peg.5567 and 0000000.0.peg.580 and 0000000.0.peg.669 and 0000000.0.peg.8 and 0000000.0.peg.9 and 0000000.0.peg.957) or (0000000.0.peg.1796 and 0000000.0.peg.18 and 0000000.0.peg.2612 and 0000000.0.peg.2739 and 0000000.0.peg.2740 and 0000000.0.peg.2741 and 0000000.0.peg.2742 and 0000000.0.peg.2744 and 0000000.0.peg.3134 and 0000000.0.peg.3638 and 0000000.0.peg.3656 and 0000000.0.peg.3700 and 0000000.0.peg.3744 and 0000000.0.peg.3833 and 0000000.0.peg.4137 and 0000000.0.peg.4237 and 0000000.0.peg.4239 and 0000000.0.peg.4240 and 0000000.0.peg.4241 and 0000000.0.peg.4242 and 0000000.0.peg.4244 and 0000000.0.peg.4245 and 0000000.0.peg.4246 and 0000000.0.peg.4247 and 0000000.0.peg.4248 and 0000000.0.peg.4249 and 0000000.0.peg.4250 and 0000000.0.peg.4251 and 0000000.0.peg.4252 and 0000000.0.peg.4253 and 0000000.0.peg.4254 and 0000000.0.peg.4255 and 0000000.0.peg.4256 and 0000000.0.peg.4257 and 0000000.0.peg.4258 and 0000000.0.peg.4259 and 0000000.0.peg.4260 and 0000000.0.peg.4261 and 0000000.0.peg.4262 and 0000000.0.peg.4263 and 0000000.0.peg.4264 and 0000000.0.peg.4267 and 0000000.0.peg.4271 and 0000000.0.peg.4272 and 0000000.0.peg.4273 and 0000000.0.peg.4433 and 0000000.0.peg.4439 and 0000000.0.peg.4482 and 0000000.0.peg.4484 and 0000000.0.peg.4560 and 0000000.0.peg.4563 and 0000000.0.peg.4567 and 0000000.0.peg.4568 and 0000000.0.peg.4739 and 0000000.0.peg.4931 and 0000000.0.peg.5046 and 0000000.0.peg.5312 and 0000000.0.peg.5313 and 0000000.0.peg.5567 and 0000000.0.peg.580 and 0000000.0.peg.8 and 0000000.0.peg.9 and 0000000.0.peg.957) or (0000000.0.peg.1796 and 0000000.0.peg.18 and 0000000.0.peg.2612 and 0000000.0.peg.2739 and 0000000.0.peg.2740 and 0000000.0.peg.2741 and 0000000.0.peg.2742 and 0000000.0.peg.2744 and 0000000.0.peg.3134 and 0000000.0.peg.3638 and 0000000.0.peg.3656 and 0000000.0.peg.3700 and 0000000.0.peg.3744 and 0000000.0.peg.3833 and 0000000.0.peg.4137 and 0000000.0.peg.4237 and 0000000.0.peg.4239 and 0000000.0.peg.4240 and 0000000.0.peg.4241 and 0000000.0.peg.4242 and 0000000.0.peg.4244 and 0000000.0.peg.4245 and 0000000.0.peg.4247 and 0000000.0.peg.4248 and 0000000.0.peg.4250 and 0000000.0.peg.4251 and 0000000.0.peg.4252 and 0000000.0.peg.4253 and 0000000.0.peg.4254 and 0000000.0.peg.4255 and 0000000.0.peg.4256 and 0000000.0.peg.4257 and 0000000.0.peg.4258 and 0000000.0.peg.4259 and 0000000.0.peg.4264 and 0000000.0.peg.4267 and 0000000.0.peg.4271 and 0000000.0.peg.4272 and 0000000.0.peg.4273 and 0000000.0.peg.4433 and 0000000.0.peg.4439 and 0000000.0.peg.4482 and 0000000.0.peg.4484 and 0000000.0.peg.4560 and 0000000.0.peg.4563 and 0000000.0.peg.4567 and 0000000.0.peg.4568 and 0000000.0.peg.4739 and 0000000.0.peg.4931 and 0000000.0.peg.5046 and 0000000.0.peg.5048 and 0000000.0.peg.5312 and 0000000.0.peg.5313 and 0000000.0.peg.5567 and 0000000.0.peg.580 and 0000000.0.peg.8 and 0000000.0.peg.9 and 0000000.0.peg.957) or (0000000.0.peg.1796 and 0000000.0.peg.18 and 0000000.0.peg.2612 and 0000000.0.peg.2739 and 0000000.0.peg.2740 and 0000000.0.peg.2741 and 0000000.0.peg.2742 and 0000000.0.peg.2744 and 0000000.0.peg.3134 and 0000000.0.peg.3638 and 0000000.0.peg.3656 and 0000000.0.peg.3700 and 0000000.0.peg.3744 and 0000000.0.peg.3833 and 0000000.0.peg.4237 and 0000000.0.peg.4239 and 0000000.0.peg.4240 and 0000000.0.peg.4241 and 0000000.0.peg.4242 and 0000000.0.peg.4244 and 0000000.0.peg.4245 and 0000000.0.peg.4246 and 0000000.0.peg.4247 and 0000000.0.peg.4248 and 0000000.0.peg.4249 and 0000000.0.peg.4250 and 0000000.0.peg.4251 and 0000000.0.peg.4252 and 0000000.0.peg.4253 and 0000000.0.peg.4254 and 0000000.0.peg.4255 and 0000000.0.peg.4256 and 0000000.0.peg.4257 and 0000000.0.peg.4258 and 0000000.0.peg.4259 and 0000000.0.peg.4260 and 0000000.0.peg.4261 and 0000000.0.peg.4262 and 0000000.0.peg.4263 and 0000000.0.peg.4264 and 0000000.0.peg.4267 and 0000000.0.peg.4271 and 0000000.0.peg.4272 and 0000000.0.peg.4273 and 0000000.0.peg.4433 and 0000000.0.peg.4439 and 0000000.0.peg.4482 and 0000000.0.peg.4484 and 0000000.0.peg.4560 and 0000000.0.peg.4563 and 0000000.0.peg.4567 and 0000000.0.peg.4568 and 0000000.0.peg.4739 and 0000000.0.peg.4931 and 0000000.0.peg.5046 and 0000000.0.peg.5312 and 0000000.0.peg.5313 and 0000000.0.peg.5567 and 0000000.0.peg.580 and 0000000.0.peg.669 and 0000000.0.peg.8 and 0000000.0.peg.9 and 0000000.0.peg.957) or (0000000.0.peg.1796 and 0000000.0.peg.18 and 0000000.0.peg.2612 and 0000000.0.peg.2739 and 0000000.0.peg.2740 and 0000000.0.peg.2741 and 0000000.0.peg.2742 and 0000000.0.peg.2744 and 0000000.0.peg.3134 and 0000000.0.peg.3638 and 0000000.0.peg.3656 and 0000000.0.peg.3700 and 0000000.0.peg.3744 and 0000000.0.peg.3833 and 0000000.0.peg.4237 and 0000000.0.peg.4239 and 0000000.0.peg.4240 and 0000000.0.peg.4241 and 0000000.0.peg.4242 and 0000000.0.peg.4244 and 0000000.0.peg.4245 and 0000000.0.peg.4247 and 0000000.0.peg.4248 and 0000000.0.peg.4250 and 0000000.0.peg.4251 and 0000000.0.peg.4252 and 0000000.0.peg.4253 and 0000000.0.peg.4254 and 0000000.0.peg.4255 and 0000000.0.peg.4256 and 0000000.0.peg.4257 and 0000000.0.peg.4258 and 0000000.0.peg.4259 and 0000000.0.peg.4264 and 0000000.0.peg.4267 and 0000000.0.peg.4271 and 0000000.0.peg.4272 and 0000000.0.peg.4273 and 0000000.0.peg.4433 and 0000000.0.peg.4439 and 0000000.0.peg.4482 and 0000000.0.peg.4484 and 0000000.0.peg.4560 and 0000000.0.peg.4563 and 0000000.0.peg.4567 and 0000000.0.peg.4568 and 0000000.0.peg.4739 and 0000000.0.peg.4931 and 0000000.0.peg.5046 and 0000000.0.peg.5048 and 0000000.0.peg.5312 and 0000000.0.peg.5313 and 0000000.0.peg.5567 and 0000000.0.peg.580 and 0000000.0.peg.669 and 0000000.0.peg.8 and 0000000.0.peg.9 and 0000000.0.peg.957) | -
bio1 | 40 H2O + 40 ATP + 3.43312e-06 NAD + 3.06711e-06 NADP + 2.97477e-06 CoA + 1.29132e-05 PPi + 2.90259e-06 FAD + 9.23873e-06 Pyridoxal phosphate + 5.69606e-06 S-Adenosyl-L-methionine + 6.56858e-06 AMP + 3.70151e-06 Heme_c + 4.13223e-05 Mn2+ + 5.15358e-06 GDP + 3.4965e-05 Zn2+ + 4.37063e-06 GTP + 7.42721e-06 GSH + 7.05816e-06 CMP + 2.36742e-05 Sulfate + 4.73485e-06 CTP + 5.37288e-06 TPP + 3.6075e-05 Cu2+ + 5.68182e-05 Ca2+ + 5.13031e-06 Tetrahydrofolate + 5.66765e-06 CDP_c + 6.49351e-05 Cl- + 2.52525e-05 Putrescine + 6.27825e-06 GMP + 3.85208e-05 Co2+ + 1.43935e-06 Calomide + 4.82532e-06 10-Formyltetrahydrofolate + 5.82751e-05 K+ + 6.04449e-06 Riboflavin + 9.4697e-05 Mg + 1.53563e-05 Spermidine + 4.97315e-06 5-Methyltetrahydrofolate + 2.503e-06 Siroheme + 6.76407e-05 Bactoprenyl diphosphate + 4.05844e-05 Fe2+ + 4.05844e-05 fe3 + 0.025 DNA_c + 0.05 mRNA + 0.5 Protein_c + 6.36618e-06 ACP + 1.49844e-05 core oligosaccharide lipid A + 1.11557e-05 phosphatidylethanolamine dioctadecanoyl + 1.0725e-05 Phosphatidylglycerol dioctadecanoyl + 3.13048e-06 Ubiquinone-8 + 3.15338e-05 Peptidoglycan polymer (n subunits) + 1.15902e-05 Diisoheptadecanoylphosphatidylethanolamine + 1.15902e-05 Dianteisoheptadecanoylphosphatidylethanolamine + 1.11259e-05 Diisoheptadecanoylphosphatidylglycerol + 1.11259e-05 Dianteisoheptadecanoylphosphatidylglycerol + 5.69995e-06 Stearoylcardiolipin (B. subtilis) + 5.92698e-06 Isoheptadecanoylcardiolipin (B. subtilis) + 5.92698e-06 Anteisoheptadecanoylcardiolipin (B. subtilis) → 40 ADP + 40 Phosphate + 40 H+ + 1.43935e-06 Dimethylbenzimidazole + 1.43935e-06 Cobinamide + Biomass + 6.36618e-06 apo-ACP + 3.15338e-05 Peptidoglycan polymer (n-1 subunits) | cytosol | - | - | -
Peptidoglycan subunit synthesis | Peptidoglycan polymer (n-1 subunits) + Undecaprenyl-diphospho-N-acetylmuramoyl--N-acetylglucosamine-L-ala-D-glu-meso-2-6-diaminopimeloyl-D-ala-D-ala ⇌ Bactoprenyl diphosphate + Peptidoglycan polymer (n subunits) | cytosol | - | 0000000.0.peg.4698 | -
aminopeptidase_c | H2O + Ala-Leu ⇌ L-Leucine + L-Alanine | cytosol | 3.4.13.18 | 0000000.0.peg.2748 or 0000000.0.peg.3083 or 0000000.0.peg.3323 or 0000000.0.peg.3657 or 0000000.0.peg.3830 | -
aminopeptidase_c | H2O + Ala-Gln ⇌ L-Glutamine + L-Alanine | cytosol | 3.4.13.18 | 0000000.0.peg.2748 or 0000000.0.peg.3083 or 0000000.0.peg.3323 or 0000000.0.peg.3657 or 0000000.0.peg.3830 | -
aminopeptidase_c | H2O + Ala-His ⇌ L-Histidine + L-Alanine | cytosol | 3.4.13.18 | 0000000.0.peg.2748 or 0000000.0.peg.3083 or 0000000.0.peg.3323 or 0000000.0.peg.3657 or 0000000.0.peg.3830 | -
aminopeptidase_c | H2O + ala-L-Thr-L ⇌ L-Threonine + L-Alanine | cytosol | - | 0000000.0.peg.2748 or 0000000.0.peg.3083 or 0000000.0.peg.3323 or 0000000.0.peg.3657 or 0000000.0.peg.3830 | -
aminopeptidase_c | H+ + H2O + met-L-ala-L ⇌ L-Methionine + L-Alanine | cytosol | - | 0000000.0.peg.2748 or 0000000.0.peg.3083 or 0000000.0.peg.3323 or 0000000.0.peg.3657 or 0000000.0.peg.3830 | -
Gly-Cys aminopeptidase | Gly-Cys + H2O ⇌ L-Cysteine + Glycine | cytosol | 3.4.11.2 | 0000000.0.peg.2748 or 0000000.0.peg.3083 or 0000000.0.peg.3323 or 0000000.0.peg.3657 or 0000000.0.peg.3830 | -
aminopeptidase_c | gly-asp-L + H2O ⇌ L-Aspartate + Glycine | cytosol | 3.4.13.18 | 0000000.0.peg.2748 or 0000000.0.peg.3083 or 0000000.0.peg.3323 or 0000000.0.peg.3657 or 0000000.0.peg.3830 | -
Gly-Phe aminopeptidase | Gly-Phe + H2O ⇌ L-Phenylalanine + Glycine | cytosol | 3.4.11.2 | 0000000.0.peg.2748 or 0000000.0.peg.3083 or 0000000.0.peg.3323 or 0000000.0.peg.3657 or 0000000.0.peg.3830 | -
L-phenylalanine,tetrahydrobiopterin:oxygen | L-Phenylalanine + Tetrahydrobiopterin + O2 → 4a-Hydroxytetrahydrobiopterin + L-Tyrosine | cytosol | 1.14.16.1 | 0000000.0.peg.873 | -
4a-hydroxytetrahydrobiopterin hydro-lyase | 4a-Hydroxytetrahydrobiopterin ⇌ Dihydrobiopterin + H2O | cytosol | 4.2.1.96 | 0000000.0.peg.872 | -
(S)-2-methylbutanoyl-CoA:oxygen 2,3-oxidoreductase | 2 2-Methylbutyryl-CoA + O2 → 2 H2O + 2 Tiglyl-CoA | cytosol | 1.3.99.2 | 0000000.0.peg.1632 or 0000000.0.peg.2552 or 0000000.0.peg.2815 or 0000000.0.peg.4435 or 0000000.0.peg.4976 | -
(S)-2-methylbutanoyl-CoA:acceptor 2,3-oxidoreductase | FAD + 2-Methylbutyryl-CoA ⇌ FADH2 + Tiglyl-CoA | cytosol | 1.3.99.12 | 0000000.0.peg.4991 or 0000000.0.peg.747 | -
LPS heptose kinase I (LPS core synthesis) | ATP + heptosyl-heptosyl-kdo2-lipidA ⇌ ADP + phospho-heptosyl-heptosyl-kdo2-lipidA | cytosol | 2.7.-.- | 0000000.0.peg.5006 | -
heptosyltransferase III (LPS core synthesis) | ADP-L-glycero-D-manno-heptose + phospho-heptosyl-heptosyl-kdo2-lipidA ⇌ heptosyl-phospho-heptosyl-heptosyl-kdo2-lipidA + ADP | cytosol | 2.4.1.- | 0000000.0.peg.0 | -
LPS heptose kinase II (LPS core synthesis) | ATP + heptosyl-phospho-heptosyl-heptosyl-kdo2-lipidA ⇌ phospho-heptosyl-phospho-heptosyl-heptosyl-kdo2-lipidA + ADP | cytosol | - | 0000000.0.peg.0 | -
3-deoxy-D-manno-octulosonic acid transferase III (LPS core biosynthesis) | phospho-heptosyl-phospho-heptosyl-heptosyl-kdo2-lipidA + CMP-KDO ⇌ kdo-phospho-heptosyl-phospho-heptosyl-heptosyl-kdo2-lipidA + CMP | cytosol | - | 0000000.0.peg.0 | -
rhamnosyltransferase I (LPS core biosynthesis) | kdo-phospho-heptosyl-phospho-heptosyl-heptosyl-kdo2-lipidA + dTDP-rhamnose ⇌ inner core oligosaccharide lipid A + dTDP | cytosol | - | 0000000.0.peg.0 | -
NAD kinase (dTTP) | TTP + NAD ⇌ NADP + dTDP | cytosol | 2.7.1.23 | 0000000.0.peg.3088 | -
glucosyltransferase I (LPS core synthesis) | inner core oligosaccharide lipid A + UDP-glucose ⇌ glucosyl-inner core oligosaccharide lipid A + UDP | cytosol | 2.4.1.- | 0000000.0.peg.5007 | -
galactosyltransferase I (LPS core synthesis) | glucosyl-inner core oligosaccharide lipid A + UDP-glucose ⇌ UDP + galactosyl-glucosyl-inner core oligosaccharide lipid A | cytosol | 2.4.1.- | 0000000.0.peg.0 | -
glucosyltransferase II (LPS core synthesis) | UDP-glucose + galactosyl-glucosyl-inner core oligosaccharide lipid A ⇌ UDP + glucosyl-galactosyl-glucosyl-inner core oligosaccharide lipid A | cytosol | 2.4.1.- | 0000000.0.peg.0 | -
glucosyltransferase III (LPS core synthesis) | UDP-glucose + glucosyl-galactosyl-glucosyl-inner core oligosaccharide lipid A ⇌ UDP + glucosyl-glucosyl-galactosyl-glucosyl-inner core oligosaccharide lipid A | cytosol | 2.4.1.- | 0000000.0.peg.0 | -
heptosyltransferase IV (LPS core synthesis) | ADP-L-glycero-D-manno-heptose + glucosyl-glucosyl-galactosyl-glucosyl-inner core oligosaccharide lipid A ⇌ core oligosaccharide lipid A + ADP | cytosol | 2.4.1.56 | 0000000.0.peg.0 | -
Sulfate adenyltransferase | ATP + Sulfate + H2O + GTP ⇌ APS + Phosphate + PPi + GDP | cytosol | 2.7.7.4 | 0000000.0.peg.4442 and 0000000.0.peg.4443 | -
APSPTi_c | APS + trdrd → trdox + AMP + Sulfite | cytosol | 1.8.4.10 | 0000000.0.peg.1757 | -
Nitrogen:(NAD) oxidoreductase (N2O-forming) | NADH + Nitrous oxide → H2O + N2 + NAD | cytosol | 1.7.99.6 | 0000000.0.peg.3392 | -
diacylglycerol kinase (n-C14:0) | ATP + 1,2-Diacyl-sn-glycerol ditetradecanoyl ⇌ 1,2-ditetradecanoyl-sn-glycerol 3-phosphate + ADP | cytosol | 2.7.1.107 | 0000000.0.peg.3603 | -
CDP-diacylglycerol synthetase (n-C14:0) | 1,2-ditetradecanoyl-sn-glycerol 3-phosphate + CTP ⇌ CDP-1,2-ditetradecanoylglycerol + PPi | cytosol | 2.7.7.41 | 0000000.0.peg.3651 | -
Phosphatidylglycerol synthase (n-C14:0) | CDP-1,2-ditetradecanoylglycerol + Glycerol-3-phosphate ⇌ Phosphatidylglycerophosphate ditetradecanoyl + CMP | cytosol | 2.7.8.5 | 0000000.0.peg.2584 | -
phosphatidylglycerol phosphate phosphatase (n-C14:0) | Phosphatidylglycerophosphate ditetradecanoyl + H2O → H+ + Phosphate + Phosphatidylglycerol ditetradecanoyl | cytosol | 3.1.3.27 | 0000000.0.peg.4049 | -
myristoyl-cardiolipin synthase | 2 Phosphatidylglycerol ditetradecanoyl ⇌ Myristoylcardiolipin (B. subtilis) + Glycerol | cytosol | - | 0000000.0.peg.2155 or 0000000.0.peg.5307 or 0000000.0.peg.5391 | -
stearoyl-cardiolipin synthase | 2 Phosphatidylglycerol dioctadecanoyl ⇌ Stearoylcardiolipin (B. subtilis) + Glycerol | cytosol | - | 0000000.0.peg.2155 or 0000000.0.peg.5307 or 0000000.0.peg.5391 | -
anteisopentadecanoyl-cardiolipin synthase | 2 Dianteisopentadecanoylphosphatidylglycerol ⇌ Anteisopentadecanoylcardiolipin (B. subtilis) + Glycerol | cytosol | - | 0000000.0.peg.2155 or 0000000.0.peg.5307 or 0000000.0.peg.5391 | -
anteisoheptadecanoyl-cardiolipin synthase | 2 Dianteisoheptadecanoylphosphatidylglycerol ⇌ Anteisoheptadecanoylcardiolipin (B. subtilis) + Glycerol | cytosol | - | 0000000.0.peg.2155 or 0000000.0.peg.5307 or 0000000.0.peg.5391 | -
Glycerophosphodiester phosphodiesterase (Glycerophosphoglycerol) | H2O + Glycerophosphoglycerol ⇌ Glycerol-3-phosphate + Glycerol | cytosol | 3.1.4.46 | 0000000.0.peg.2352 or 0000000.0.peg.2990 or 0000000.0.peg.348 or 0000000.0.peg.4790 | -
glycerol-3-phosphate acyltransferase (C18:1) | Glycerol-3-phosphate + Octadecenoyl-ACP → ACP + 1-octadec-11-enoyl-sn-glycerol 3-phosphate | cytosol | 2.3.1.15 | (0000000.0.peg.2969 and 0000000.0.peg.582) or 0000000.0.peg.3673 | -
stearyl-ACP:[acyl-carrier-protein] transferase | Octodecanoyl-ACP + CoA ⇌ ACP + strcoa | cytosol | 2.3.1.3 | 0000000.0.peg.2968 | -
stearoyl-1-acylglycerol-3-phosphate O-acyltransferase | 1-octadecanoyl-sn-glycerol 3-phosphate + strcoa → 1,2-dioctadecanoyl-sn-glycerol 3-phosphate + CoA | cytosol | 2.3.1.51 | 0000000.0.peg.2537 | -
diacylglycerol kinase (n-C18:0) | ATP + 1,2-Diacyl-sn-glycerol dioctadecanoyl ⇌ 1,2-dioctadecanoyl-sn-glycerol 3-phosphate + ADP | cytosol | 2.7.1.107 | 0000000.0.peg.3603 | -
CDP-diacylglycerol synthetase (n-C18:0) | 1,2-dioctadecanoyl-sn-glycerol 3-phosphate + CTP ⇌ CDP-1,2-dioctadecanoylglycerol + PPi | cytosol | 2.7.7.41 | 0000000.0.peg.3651 | -
Phosphatidylserine syntase (n-C18:0) | CDP-1,2-dioctadecanoylglycerol + L-Serine → H+ + phosphatidylserine dioctadecanoyl + CMP | cytosol | 2.7.8.8 | 0000000.0.peg.4691 | -
Phosphatidylserine decarboxylase (n-C18:0) | 2 H+ + phosphatidylserine dioctadecanoyl ⇌ phosphatidylethanolamine dioctadecanoyl + CO2 | cytosol | 4.1.1.65 | 0000000.0.peg.4954 | -
Phosphatidylglycerol synthase (n-C18:0) | CDP-1,2-dioctadecanoylglycerol + Glycerol-3-phosphate ⇌ Phosphatidylglycerophosphate dioctadecanoyl + CMP | cytosol | 2.7.8.5 | 0000000.0.peg.2584 | -
phosphatidylglycerol phosphate phosphatase (n-C18:0) | H2O + Phosphatidylglycerophosphate dioctadecanoyl → H+ + Phosphate + Phosphatidylglycerol dioctadecanoyl | cytosol | 3.1.3.27 | 0000000.0.peg.4049 | -
15-methyl-hexa-decanoyl-ACP:[acyl-carrier-protein] transferase | 15-methyl-hexa-decanoyl-ACP + CoA ⇌ ACP + fa11coa | cytosol | 2.3.1.0 | 0000000.0.peg.2968 | -
isoheptadecanoyl-glycerol-3-phosphate O-acyltransferase | Glycerol-3-phosphate + fa11coa → 1-isoheptadecanoyl-sn-glycerol 3-phosphate + CoA | cytosol | 2.3.1.15 | (0000000.0.peg.2969 and 0000000.0.peg.582) or 0000000.0.peg.3673 | -
isoheptadecanoyl-1-acylglycerol-3-phosphate O-acyltransferase | fa11coa + 1-isoheptadecanoyl-sn-glycerol 3-phosphate → 1,2-diisoheptadecanoyl-sn-glycerol 3-phosphate + CoA | cytosol | 2.3.1.51 | 0000000.0.peg.2537 | -
isoheptadecanoyl-phosphatidate cytidylyltransferase | 1,2-diisoheptadecanoyl-sn-glycerol 3-phosphate + CTP ⇌ CDP-1,2-diisoheptadecanoylglycerol + PPi | cytosol | 2.7.7.41 | 0000000.0.peg.3651 | -
isoheptadecanoyl-CDPdiacylglycerol-serine O-phosphatidyltransferase | CDP-1,2-diisoheptadecanoylglycerol + L-Serine → H+ + Diisoheptadecanoylphosphatidylserine + CMP | cytosol | 2.7.8.8 | 0000000.0.peg.4691 | -
isoheptadecanoyl-phosphatidylserine decarboxylase | 2 H+ + Diisoheptadecanoylphosphatidylserine ⇌ Diisoheptadecanoylphosphatidylethanolamine + CO2 | cytosol | 4.1.1.65 | 0000000.0.peg.4954 | -
isoheptadecanoyl-CDPdiacylglycerol:sn-glycerol-3-phosphate 3-phosphatidyltransferase | CDP-1,2-diisoheptadecanoylglycerol + Glycerol-3-phosphate ⇌ Diisoheptadecanoylphosphatidylglycerophosphate + CMP | cytosol | 2.7.8.5 | 0000000.0.peg.2584 | -
isoheptadecanoyl-Phosphatidylglycerophosphate phosphohydrolase | H2O + Diisoheptadecanoylphosphatidylglycerophosphate → H+ + Phosphate + Diisoheptadecanoylphosphatidylglycerol | cytosol | 3.1.3.27 | 0000000.0.peg.4049 | -
isoheptadecanoyl-cardiolipin synthase | 2 Diisoheptadecanoylphosphatidylglycerol ⇌ Isoheptadecanoylcardiolipin (B. subtilis) + Glycerol | cytosol | - | 0000000.0.peg.2155 or 0000000.0.peg.5307 or 0000000.0.peg.5391 | -
palmitoyl-cardiolipin synthase | 2 Phosphatidylglycerol dihexadecanoyl ⇌ Palmitoylcardiolipin (B. subtilis) + Glycerol | cytosol | - | 0000000.0.peg.2155 or 0000000.0.peg.5307 or 0000000.0.peg.5391 | -
isotetradecanoyl-cardiolipin synthase | 2 Diisotetradecanoylphosphatidylglycerol ⇌ Isotetradecanoylcardiolipin (B. subtilis) + Glycerol | cytosol | - | 0000000.0.peg.2155 or 0000000.0.peg.5307 or 0000000.0.peg.5391 | -
isopentadecanoyl-cardiolipin synthase | 2 Diisopentadecanoylphosphatidylglycerol ⇌ Isopentadecanoylcardiolipin (B. subtilis) + Glycerol | cytosol | - | 0000000.0.peg.2155 or 0000000.0.peg.5307 or 0000000.0.peg.5391 | -
isohexadecanoyl-cardiolipin synthase | 2 Diisohexadecanoylphosphatidylglycerol ⇌ Isohexadecanoylcardiolipin (B. subtilis) + Glycerol | cytosol | - | 0000000.0.peg.2155 or 0000000.0.peg.5307 or 0000000.0.peg.5391 | -
isoheptadecanoyl-Diacylglycerol kinase | ATP + 1,2-Diisoheptadecanoyl-sn-glycerol ⇌ 1,2-diisoheptadecanoyl-sn-glycerol 3-phosphate + ADP | cytosol | 2.7.1.107 | 0000000.0.peg.3603 | -
14-methyl-hexa-decanoyl-ACP:[acyl-carrier-protein] transferase | 14-methyl-hexa-decanoyl-ACP + CoA ⇌ fa12coa + ACP | cytosol | 2.3.1.0 | 0000000.0.peg.2968 | -
anteisoheptadecanoyl-glycerol-3-phosphate O-acyltransferase | fa12coa + Glycerol-3-phosphate → 1-anteisoheptadecanoyl-sn-glycerol 3-phosphate + CoA | cytosol | 2.3.1.15 | (0000000.0.peg.2969 and 0000000.0.peg.582) or 0000000.0.peg.3673 | -
anteisoheptadecanoyl-1-acylglycerol-3-phosphate O-acyltransferase | 1-anteisoheptadecanoyl-sn-glycerol 3-phosphate + fa12coa → 1,2-dianteisoheptadecanoyl-sn-glycerol 3-phosphate + CoA | cytosol | 2.3.1.51 | 0000000.0.peg.2537 | -
anteisoheptadecanoyl-Diacylglycerol kinase | 1,2-Dianteisoheptadecanoyl-sn-glycerol + ATP ⇌ 1,2-dianteisoheptadecanoyl-sn-glycerol 3-phosphate + ADP | cytosol | 2.7.1.107 | 0000000.0.peg.3603 | -
anteisoheptadecanoyl-phosphatidate cytidylyltransferase | 1,2-dianteisoheptadecanoyl-sn-glycerol 3-phosphate + CTP ⇌ CDP-1,2-dianteisoheptadecanoylglycerol + PPi | cytosol | 2.7.7.41 | 0000000.0.peg.3651 | -
anteisoheptadecanoyl-CDPdiacylglycerol:sn-glycerol-3-phosphate 3-phosphatidyltransferase | CDP-1,2-dianteisoheptadecanoylglycerol + Glycerol-3-phosphate ⇌ Dianteisoheptadecanoylphosphatidylglycerophosphate + CMP | cytosol | 2.7.8.5 | 0000000.0.peg.2584 | -
anteisoheptadecanoyl-Phosphatidylglycerophosphate phosphohydrolase | Dianteisoheptadecanoylphosphatidylglycerophosphate + H2O → Dianteisoheptadecanoylphosphatidylglycerol + H+ + Phosphate | cytosol | 3.1.3.27 | 0000000.0.peg.4049 | -
anteisoheptadecanoyl-CDPdiacylglycerol-serine O-phosphatidyltransferase | CDP-1,2-dianteisoheptadecanoylglycerol + L-Serine → Dianteisoheptadecanoylphosphatidylserine + H+ + CMP | cytosol | 2.7.8.8 | 0000000.0.peg.4691 | -
anteisoheptadecanoyl-phosphatidylserine decarboxylase | Dianteisoheptadecanoylphosphatidylserine + 2 H+ ⇌ Dianteisoheptadecanoylphosphatidylethanolamine + CO2 | cytosol | 4.1.1.65 | 0000000.0.peg.4954 | -
tetradecanoyl-ACP:[acyl-carrier-protein] transferase | CoA + Myristoyl-ACP ⇌ ACP + Myristoyl-CoA | cytosol | 2.3.1.1 | 0000000.0.peg.2968 | -
myristoyl-1-acylglycerol-3-phosphate O-acyltransferase | 1-tetradecanoyl-sn-glycerol 3-phosphate + Myristoyl-CoA → 1,2-ditetradecanoyl-sn-glycerol 3-phosphate + CoA | cytosol | 2.3.1.51 | 0000000.0.peg.2537 | -
myristoyl-glycerol-3-phosphate O-acyltransferase | Myristoyl-CoA + Glycerol-3-phosphate → 1-tetradecanoyl-sn-glycerol 3-phosphate + CoA | cytosol | 2.3.1.15 | (0000000.0.peg.2969 and 0000000.0.peg.582) or 0000000.0.peg.3673 | -
1-tetradecanoyl-sn-glycerol 3-phosphate O-acyltransferase (n-C14:0) | 1-tetradecanoyl-sn-glycerol 3-phosphate + Myristoyl-ACP → 1,2-ditetradecanoyl-sn-glycerol 3-phosphate + ACP | cytosol | 2.3.1.51 | 0000000.0.peg.2537 | -
2-methylbutanoyl-CoA:[acyl-carrier-protein] transferase | ACP + 2-Methylbutyryl-CoA ⇌ 2-methylbutyryl-ACP + CoA | cytosol | 2.3.1.0 | 0000000.0.peg.2968 | -
4-methyl-3-oxo-hexanoyl-ACP:malonyl-[acyl-carrier-protein] C-acyltransferase (decarboxylating) | H+ + 2-methylbutyryl-ACP + Malonyl-acyl-carrierprotein- → 4-methyl-3-oxo-hexanoyl-ACP + ACP + CO2 | cytosol | 2.3.1.0 | 0000000.0.peg.2965 | -